MetaCyc:reactive oxygen species degradation in an organism or community that the file does not name
Subsystem of Model Exported from COBRA Toolbox (emilpaulitz/PCM), a genome-scale metabolic model of an organism or community that the file does not name. It holds 3 reactions and 2 genes.

1. superoxide:superoxide oxidoreductase, EC 1.15.1.1
   2 H+, proton + 2 Superoxide ⇌ O2, oxygen + Hydrogen peroxide  (chloroplast)
   Genes: ATAre_1_2G26870
   Rhea 20696, 20697; KEGG R00275; MetaNetX MNXR191196

2. glutathione:hydrogen-peroxide oxidoreductase, EC 1.11.1.9
   Hydrogen peroxide + 2 Glutathione → 2 H2O, water + Glutathione disulfide  (chloroplast)
   Genes: At4g31870
   Rhea 16833, 16834; KEGG R00274; MetaNetX MNXR100446
   Note: Imported from aragem model, gpr from Uniprot

3. hydrogen-peroxide:hydrogen-peroxide oxidoreductase, EC 1.11.1.21, 1.11.1.6
   2 Hydrogen peroxide → 2 H2O, water + O2, oxygen  (chloroplast)
   Rhea 20309, 20310; KEGG R00009; MetaNetX MNXR96455
   Note: Imported from aragem model, gpr from Uniprot

Genes: ATAre_1_2G26870, At4g31870